LNT-DEGRADATION in an organism or community that the file does not name
Subsystem of filtered-Reactions.tbl (DriesClose/Validation-PaRMMoSaHN), a genome-scale metabolic model of an organism or community that the file does not name. It holds 6 reactions and 2 genes.

- H2O [cytosol] + ATP [cytosol] + LACT [extracellular space] → Phosphate [cytosol] + H+ [cytosol] + ADP [cytosol] + LACT [cytosol]. ATP phosphohydrolase (disaccharide-importing) (EC 3.6.3.18), encoded by KDHFCO_02320.
- H2O [cytosol] + ATP [cytosol] + Amylotriose [extracellular space] → Phosphate [cytosol] + H+ [cytosol] + ADP [cytosol] + Amylotriose [cytosol]. ATP phosphohydrolase (disaccharide-importing) (EC 3.6.3.18, 7.5.2.2), encoded by KDHFCO_02320.
- H2O [cytosol] + ATP [cytosol] + Maltoheptaose [extracellular space] → Phosphate [cytosol] + H+ [cytosol] + ADP [cytosol] + Maltoheptaose [cytosol]. ATP phosphohydrolase (disaccharide-importing) (EC 3.6.3.18), encoded by KDHFCO_02320.
- H2O [cytosol] + ATP [cytosol] + TRHL [extracellular space] → Phosphate [cytosol] + H+ [cytosol] + ADP [cytosol] + TRHL [cytosol]. ATP phosphohydrolase (disaccharide-importing) (EC 3.6.3.18), encoded by KDHFCO_02320 or KDHFCO_06960.
- H2O [cytosol] + ATP [cytosol] + Stachyose [extracellular space] → Phosphate [cytosol] + H+ [cytosol] + ADP [cytosol] + Stachyose [cytosol]. ATP phosphohydrolase (disaccharide-importing) (EC 3.6.3.18), encoded by KDHFCO_02320.
- H2O [cytosol] + ATP [cytosol] + Lacto-N-biose [extracellular space] → Phosphate [cytosol] + H+ [cytosol] + ADP [cytosol] + Lacto-N-biose [cytosol]. Lacto-N-biose ABC transporter (EC 3.6.3.18, 7.5.2.2), encoded by KDHFCO_02320.